De Novo Triacylglycerol Biosynthesis TG(a-25:0/18:0/20:0) (PW164778)

Organism: Bos taurus
Category: Metabolic
Propagated by homology from PW039851

Description:
A triglyceride (TG, triacylglycerol, TAG, or triacylglyceride) is an ester derived from glycerol and three fatty acids. Triglycerides are the main constituents of body fat in humans and other animals, as well as vegetable fat. They are also present in the blood to enable the bidirectional transference of adipose fat and blood glucose from the liver, and are a major component of human skin oils. (Wikipedia) De novo biosynthesis of triglycerides is also known as the phosphatidic acid pathway, and it is mainly associated with the liver and adipose tissue. All membrane-localized enzymes are coloured dark green in the image. First, dihydroxyacetone phosphate (or glycerone phosphate) from glycolysis is used by the cytosolic enzyme glycerol-3-phosphate dehydrogenase [NAD(+)] to synthesize sn-glycerol 3-phosphate. Second, the mitochondrial outer membrane enzyme glycerol-3-phosphate acyltransferase esterifies an acyl-group to the sn-1 position of sn-glycerol 3-phosphate to form 1-acyl-sn-glycerol 3-phosphate (lysophosphatidic acid or LPA). The next three steps are localized to the endoplasmic reticulum membrane. The enzyme 1-acyl-sn-glycerol-3-phosphate acyltransferase converts LPA into phosphatidic acid (1,2-diacyl-sn-glycerol 3-phosphate) by esterifying an acyl-group to the sn-2 position of the glycerol backbone. Next, magnesium-dependent phosphatidate phosphatase catalyzes the conversion of phosphatidic acid into diacylglycerol. Last, the enzyme diacylglycerol O-acyltransferase synthesizes triacylglycerol from diacylglycerol and a fatty acyl-CoA.

Proteins:
Glycerol-3-phosphate dehydrogenase [NAD(+)], cytoplasmic (GPD1, Q5EA88)

Metabolites:
Anteisopentacosanoyl-CoA; Coenzyme A; DG(a-25:0/18:0/0:0); Dihydroxyacetone phosphate; Eicosanoyl-CoA; Glycerol 3-phosphate; Hydrogen Ion; LysoPA(a-25:0/0:0); NAD; NADH; PA(a-25:0/18:0); Phosphate; Stearoyl-CoA; TG(a-25:0/18:0/20:0); Water

Reactions among these elements:
1. Dihydroxyacetone phosphate + NADH => Glycerol 3-phosphate + NAD; enzyme: Glycerol-3-phosphate dehydrogenase [NAD(+)], cytoplasmic (GPD1)
2. Anteisopentacosanoyl-CoA + Glycerol 3-phosphate => Coenzyme A + LysoPA(a-25:0/0:0); enzyme: Glycerol-3-phosphate acyltransferase (GNPAT)
3. LysoPA(a-25:0/0:0) + Stearoyl-CoA => Coenzyme A + PA(a-25:0/18:0); enzyme: 1-Acyl-sn-glycerol-3-phosphate acyltransferase (AGPAT1)
4. PA(a-25:0/18:0) + Water => DG(a-25:0/18:0/0:0) + Phosphate; enzyme: Phosphatidate phosphatase
5. DG(a-25:0/18:0/0:0) + Eicosanoyl-CoA => TG(a-25:0/18:0/20:0) + Coenzyme A; enzyme: Diacylglycerol O-acyltransferase